Glyoxylate and dicarboxylate metabolism in Cutibacterium acnes HL002PA1
Subsystem of AGORA2 Cutibacterium acnes HL002PA1, a genome-scale metabolic model of Cutibacterium acnes HL002PA1, version 2.01. It holds 6 reactions and 5 genes.

1. 2-Hydroxy-3-oxoadipate glyoxylate-lyase (carboxylating)
   2-Hydroxy-3-oxoadipate + Carbon dioxide <=> 2-Oxoglutarate + glyoxylate + proton  (cytosol)
   Genes: HMPREF9613_RS04660

2. Glyoxylate Oxidase
   glyoxylate + Water + Nicotinamide adenine dinucleotide => 2 proton + Nicotinamide adenine dinucleotide - reduced + oxalate(2-)  (cytosol)
   Genes: WP_002516030.1

3. Glycerate Kinase, EC 2.7.1.165, 2.7.1.31
   ATP + D-glycerate => D-Glycerate 2-phosphate + ADP + proton  (cytosol)
   Genes: WP_002524933.1 or HMPREF9613_RS03080

4. Ketohexokinase (D-Xylulose), EC 2.7.1.5
   ATP + D-xylulose => ADP + proton + D-Xylulose 1-phosphate  (cytosol)

5. D-Fructose 1-Phosphate D-Glyceraldehyde-3-Phosphate-Lyase, EC 4.1.2.19
   D-Xylulose 1-phosphate <=> Dihydroxyacetone phosphate + glycolaldehyde  (cytosol)

6. Phosphoglycolate Phosphatase, EC 3.1.3.18
   2-phosphonatoglycolate(3-) + Water => glycolate + hydrogenphosphate  (cytosol)
   Genes: HMPREF9613_RS09565

Genes: HMPREF9613_RS04660, WP_002516030.1, WP_002524933.1, HMPREF9613_RS03080, HMPREF9613_RS09565